One subsystem of Gut microbiome atlas model msp_0227, a genome-scale metabolic model of [Eubacterium] sp. 36 13 & CAG:86 & RUG185 (metagenomic species pangenome msp_0227): 9 reactions.
The model file names no subsystems; reactions are grouped by the subsystem or pathway that their identifiers have in BiGG, VMH, KEGG or MetaCyc, so a group may be only a fragment of its pathway.

1. 2-Hydroxybutyrate:NAD+ oxidoreductase, EC 1.1.1.27
   NADH + H+ + 2-Oxobutyrate → NAD + 2-Hydroxybutyrate  (cytosol)

2. Glycerone-phosphate phospho-lyase, EC 4.2.3.3
   Glycerone-phosphate → Phosphate + H+ + 2-Oxopropanal  (cytosol)

3. Propane-1,2-diol:NAD+ oxidoreductase, EC 1.1.1.77
   NADH + H+ + L-Lactaldehyde → NAD + 1,2-Propanediol  (cytosol)

4. Propane-1,3-diol:NAD+ 1-oxidoreductase, EC 1.1.1.202
   NADH + H+ + Propanal → NAD + Optal  (cytosol)

5. Acetyl-CoA:formate C-acetyltransferase, EC 2.3.1.54
   CoA + 2-Oxobutyrate → Formate + Propionyl-CoA  (cytosol)

6. acetyl-CoA:phosphate acetyltransferase, EC 2.3.1.8
   Phosphate + H+ + Propionyl-CoA ⇌ CoA + Propionyl phosphate  (cytosol)

7. ATP:acetate phosphotransferase, EC 2.7.2.1, 2.7.2.15
   ADP + Propionyl phosphate → ATP + H+ + Propionate  (cytosol)

8. Propanoyl-CoA:(acceptor) 2,3-oxidoreductase, EC 1.3.99.3
   Propionyl-CoA + Electron-transferring flavoprotein ⇌ Acrylyl-CoA + Reduced electron-transferring flavoprotein  (cytosol)

9. 2-oxobutanoate:ferredoxin 2-oxidoreductase (CoA-propanoylating), EC 1.2.7.1, 1.2.7.2
   CoA + 2-Oxobutyrate + 2 Oxidizedferredoxin ⇌ CO2 + 2 H+ + Propionyl-CoA + 2 Reducedferredoxin  (cytosol)

Subsystem: Propanoate metabolism